One subsystem of Unconfirmed_Organism:_Acetitomaculum_ruminis_DSM_5522_SEED_model (opencobra/COBRA.papers), a genome-scale metabolic model of Acetitomaculum ruminis DSM 5522: 8 reactions and 6 genes.
The model file names no subsystems; reactions are grouped by the subsystem or pathway that their identifiers have in BiGG, VMH, KEGG or MetaCyc, so a group may be only a fragment of its pathway.

1. acetyl CoA 3 methyl 2 oxobutanoate C acetyltransferase thioester hydrolysing carboxymethyl forming, EC 2.3.3.13, 4.1.3.12
   H2O + Acetyl-CoA + 3-Methyl-2-oxobutanoate → CoA + H+ + 2-Isopropylmalate  (cytosol_0)
   Genes: BM153_RS03555

2. 2-Isopropylmalate hydro-lyase, EC 4.2.1.33
   2-Isopropylmalate ⇌ H2O + 2-Isopropylmaleate  (cytosol_0)
   Genes: BM153_RS00670 or BM153_RS00665 or (BM153_RS00665 and BM153_RS00670)

3. 3-Isopropylmalate hydro-lyase, EC 4.2.1.33
   3-Isopropylmalate ⇌ H2O + 2-Isopropylmaleate  (cytosol_0)
   Genes: BM153_RS00670 or BM153_RS00665 or (BM153_RS00670 and BM153_RS00665)

4. (S)-2-Aceto-2-hydroxybutanoate:NADP+ oxidoreductase (isomerizing), EC 1.1.1.86, 5.4.99.3
   2-Aceto-2-hydroxybutanoate ⇌ (R)-3-Hydroxy-3-methyl-2-oxopentanoate  (cytosol_0)
   Genes: BM153_RS00655

5. 2 3 Dihydroxy 3 methylpentanoate NADP plus oxidoreductase isomerizing, EC 1.1.1.86
   NADP + 2,3-Dihydroxy-3-methylvalerate ⇌ NADPH + H+ + (R)-3-Hydroxy-3-methyl-2-oxopentanoate  (cytosol_0)
   Genes: BM153_RS00655

6. 3-Isopropylmalate:NAD+ oxidoreductase, EC 1.1.1.85
   NAD + 3-Isopropylmalate ⇌ NADH + H+ + 2-isopropyl-3-oxosuccinate  (cytosol_0)
   Genes: BM153_RS01545

7. 2 3 Dihydroxy 3 methylpentanoate hydro lyase, EC 4.2.1.9
   2,3-Dihydroxy-3-methylvalerate → H2O + 3MOP  (cytosol_0)
   Genes: BM153_RS01540

8. 2 3 Dihydroxy 3 methylbutanoate NADP plus oxidoreductase isomerizing, EC 1.1.1.86
   NADP + 2,3-Dihydroxy-isovalerate ⇌ NADPH + H+ + 2-Oxo-3-hydroxyisovalerate  (cytosol_0)
   Genes: BM153_RS00655

Genes: BM153_RS03555, BM153_RS00655, BM153_RS00670, BM153_RS00665, BM153_RS01545, BM153_RS01540

Subsystem: Valine, leucine and isoleucine biosynthesis